One subsystem of Lactobacillus paracasei subsp. paracasei Lpp123 (Tjmoutinho/Lactobacillus), a genome-scale metabolic model of Lacticaseibacillus paracasei subsp. paracasei Lpp123: 22 reactions and 40 genes.
The model file names no subsystems; reactions are grouped by the subsystem or pathway that their identifiers have in BiGG, VMH, KEGG or MetaCyc, so a group may be only a fragment of its pathway.

1. ATP:oxaloacetate carboxy-lyase (transphosphorylating;phosphoenolpyruvate-forming), EC 4.1.1.49
   ATP + Oxaloacetate => ADP + CO2 + Phosphoenolpyruvate  (cytosol)
   Genes: 1256201_._3_._peg_._1774 or 1256201_._3_._peg_._474

2. ITP:oxaloacetate carboxy-lyase (adding ITP; phosphoenolpyruvate-forming), EC 4.1.1.32
   Oxaloacetate + ITP <=> CO2 + Phosphoenolpyruvate + IDP  (cytosol)
   Genes: 1256201_._3_._peg_._1650

3. ATP:pyruvate 2-O-phosphotransferase, EC 2.7.1.40
   ATP + Pyruvate <=> ADP + Phosphoenolpyruvate + H+  (cytosol)
   Genes: 1256201_._3_._peg_._1557

4. 2-phospho-D-glycerate hydro-lyase (phosphoenolpyruvate-forming), EC 4.2.1.11
   2-Phospho-D-glycerate <=> H2O + Phosphoenolpyruvate  (cytosol)
   Genes: 1256201_._3_._peg_._1365 or 1256201_._3_._peg_._1813 or 1256201_._3_._peg_._1814

5. Salicin 6-phosphate glucohydrolase, EC 3.2.1.86
   H2O + Salicin-6P => beta-D-Glucose 6-phosphate + Saligenin  (cytosol)
   Genes: (1256201_._3_._peg_._1178 or 1256201_._3_._peg_._1324 or 1256201_._3_._peg_._1325 or 1256201_._3_._peg_._1680 or 1256201_._3_._peg_._1786 or 1256201_._3_._peg_._2012 or 1256201_._3_._peg_._422 or 1256201_._3_._peg_._423) or (1256201_._3_._peg_._1178 or 1256201_._3_._peg_._1324 or 1256201_._3_._peg_._1325 or 1256201_._3_._peg_._1680 or 1256201_._3_._peg_._1786 or 1256201_._3_._peg_._2012 or 1256201_._3_._peg_._422 or 1256201_._3_._peg_._423)

6. beta-D-Glucose 6-phosphate ketol-isomerase, EC 5.3.1.9
   beta-D-Glucose 6-phosphate <=> D-fructose-6-phosphate  (cytosol)
   Genes: 1256201_._3_._peg_._2036

7. ATP:beta-D-glucose 6-phosphotransferase, EC 2.7.1.1, 2.7.1.2
   ATP + beta-D-Glucose <=> ADP + H+ + beta-D-Glucose 6-phosphate  (cytosol)
   Genes: 1256201_._3_._peg_._1123

8. alpha-D-Glucose 6-phosphate ketol-isomerase, EC 5.1.3.15, 5.3.1.9
   D-glucose-6-phosphate <=> beta-D-Glucose 6-phosphate  (cytosol)
   Genes: 1256201_._3_._peg_._2036

9. D-Glyceraldehyde-3-phosphate:NAD+ oxidoreductase(phosphorylating), EC 1.2.1.12, 1.2.1.59
   NAD + Phosphate + Glyceraldehyde3-phosphate <=> NADH + H+ + 1,3-Bisphospho-D-glycerate  (cytosol)
   Genes: 1256201_._3_._peg_._2063 or 1256201_._3_._peg_._2248

10. ATP:3-phospho-D-glycerate 1-phosphotransferase, EC 2.7.2.3
   ATP + 3-Phosphoglycerate <=> ADP + 1,3-Bisphospho-D-glycerate  (cytosol)
   Genes: 1256201_._3_._peg_._2249

11. 3-phospho-D-glycerate 1,2-phosphomutase, EC 5.4.2.1, 5.4.2.4
   H+ + 1,3-Bisphospho-D-glycerate <=> DPG  (cytosol)
   Genes: 1256201_._3_._peg_._2555 or 1256201_._3_._peg_._2556

12. GTP:oxaloacetate carboxy-lyase (adding GTP;phosphoenolpyruvate-forming), EC 4.1.1.32
   Oxaloacetate + GTP => CO2 + GDP + Phosphoenolpyruvate  (cytosol)
   Genes: 1256201_._3_._peg_._1650

13. (S)-Lactate:NAD+ oxidoreductase, EC 1.1.1.27
   NAD + L-Lactate <=> NADH + Pyruvate + H+  (cytosol)
   Genes: (1256201_._3_._peg_._1005 or 1256201_._3_._peg_._1151 or 1256201_._3_._peg_._1301 or 1256201_._3_._peg_._2639) or (1256201_._3_._peg_._1005 or 1256201_._3_._peg_._1151 or 1256201_._3_._peg_._1301 or 1256201_._3_._peg_._2639)

14. pyruvate:thiamin diphosphate acetaldehydetransferase (decarboxylating), EC 1.2.4.1, 2.2.1.6, 4.1.1.1
   Pyruvate + TPP + H+ => CO2 + 2-Hydroxyethyl-ThPP  (cytosol)
   Genes: 1256201_._3_._peg_._1550 or (1256201_._3_._peg_._160 and 1256201_._3_._peg_._440)

15. 2-(alpha-Hydroxyethyl)thiamine diphosphate:lipoamide, EC 1.2.4.1
   Lipoamide + 2-Hydroxyethyl-ThPP <=> TPP + S-Acetyldihydrolipoamide  (cytosol)
   Genes: 1256201_._3_._peg_._160 and 1256201_._3_._peg_._440

16. acetyl-CoA:enzyme N6-(dihydrolipoyl)lysine S-acetyltransferase, EC 2.3.1.12
   Acetyl-CoA + Dihydrolipoamide <=> CoA + S-Acetyldihydrolipoamide  (cytosol)
   Genes: 1256201_._3_._peg_._2457

17. D-glyceraldehyde-3-phosphate aldose-ketose-isomerase, EC 5.3.1.1
   Glyceraldehyde3-phosphate <=> Glycerone-phosphate  (cytosol)
   Genes: 1256201_._3_._peg_._1328 or 1256201_._3_._peg_._1931

18. D-Glucose-1-phosphate:D-glucose-1-phosphate 6-phosphotransferase, EC 2.7.1.41
   2 H+ + 2 Glucose-1-phosphate <=> D-Glucose + alpha-D-glucose-1,6-biphosphate  (cytosol)
   Genes: 1256201_._3_._peg_._477 or 1256201_._3_._peg_._478

19. D-glucose 1-epimerase, EC 5.1.3.3
   D-Glucose <=> beta-D-Glucose  (cytosol)
   Genes: 1256201_._3_._peg_._2927 or 1256201_._3_._peg_._406

20. Arbutin 6-phosphate glucohydrolase, EC 3.2.1.86
   H2O + Arbutin-6P => Quinol + beta-D-Glucose 6-phosphate  (cytosol)
   Genes: (1256201_._3_._peg_._1178 or 1256201_._3_._peg_._1324 or 1256201_._3_._peg_._1325 or 1256201_._3_._peg_._1680 or 1256201_._3_._peg_._1786 or 1256201_._3_._peg_._2012 or 1256201_._3_._peg_._422 or 1256201_._3_._peg_._423) or (1256201_._3_._peg_._1178 or 1256201_._3_._peg_._1324 or 1256201_._3_._peg_._1325 or 1256201_._3_._peg_._1680 or 1256201_._3_._peg_._1786 or 1256201_._3_._peg_._2012 or 1256201_._3_._peg_._422 or 1256201_._3_._peg_._423)

21. Ethanol:NAD+ oxidoreductase, EC 1.1.1.1, 1.1.1.71
   NAD + Ethanol <=> NADH + H+ + Acetaldehyde  (cytosol)
   Genes: (1256201_._3_._peg_._2684 or 1256201_._3_._peg_._680) or (1256201_._3_._peg_._2684 or 1256201_._3_._peg_._680)

22. alpha-D-Glucose 1-phosphate 1,6-phosphomutase, EC 5.4.2.2, 5.4.2.5
   Glucose-1-phosphate <=> D-glucose-6-phosphate  (cytosol)
   Genes: 1256201_._3_._peg_._2404 or 1256201_._3_._peg_._2405

Subsystem: Glycolysis / Gluconeogenesis